Lactobacillus crispatus strain VMC6 (Tjmoutinho/Lactobacillus): Nicotinate and nicotinamide metabolism
Organism: Lactobacillus crispatus
8 reactions and 7 genes.
The model file names no subsystems; reactions are grouped by the subsystem or pathway that their identifiers have in BiGG, VMH, KEGG or MetaCyc, so a group may be only a fragment of its pathway.

reaction | equation | compartment | EC | gene rule | PMID
rxn00938_c: Nicotinamide amidohydrolase | H2O + Nicotinamide -> NH3 + Niacin | cytosol | 3.5.1.19, 3.5.1.4 | 47770_._30_._peg_._2308 | -
rxn01265_c: Nicotinate D-ribonucleotide:diphosphate phosphoribosyltransferase | PPi + Nicotinate ribonucleotide <-> PRPP + Niacin | cytosol | 2.4.2.11 | 47770_._30_._peg_._1898 | -
rxn02402_c: Nicotinate-nucleotide:pyrophosphate phosphoribosyltransferase (carboxylating) | H+ + PRPP + Quinolinate -> CO2 + PPi + Nicotinate ribonucleotide | cytosol | 2.4.2.19 | 47770_._30_._peg_._2538 | -
rxn02155_c: ATP:nicotinamide-nucleotide adenylyltransferase | ATP + Nicotinate ribonucleotide <-> PPi + Deamido-NAD | cytosol | 2.7.7.1, 2.7.7.18 | 47770_._30_._peg_._518 or 47770_._30_._peg_._518 | -
rxn00138_c: deamido-NAD+:ammonia ligase (AMP-forming) | ATP + NH3 + Deamido-NAD -> NAD + PPi + AMP + 2 H+ | cytosol | 6.3.1.5, 6.3.5.1 | 47770_._30_._peg_._1897 | -
rxn01671_c: ATP:N-ribosylnicotinamide 5'-phosphotransferase | ATP + N-Ribosylnicotinamide <-> ADP + H+ + Nicotinamide ribonucleotide | cytosol | 2.7.1.22 | 47770_._30_._peg_._1825 | -
rxn00105_c: ATP:nicotinamide-nucleotide adenylyltransferase | ATP + Nicotinamide ribonucleotide <-> NAD + PPi | cytosol | 2.7.7.1, 2.7.7.18 | 47770_._30_._peg_._518 | -
rxn00077_c: ATP:NAD+ 2'-phosphotransferase | ATP + NAD <-> NADP + ADP + H+ | cytosol | 2.7.1.23 | 47770_._30_._peg_._1476 | -

Genes: 47770_._30_._peg_._2538, 47770_._30_._peg_._2308, 47770_._30_._peg_._518, 47770_._30_._peg_._1898, 47770_._30_._peg_._1825, 47770_._30_._peg_._1476, 47770_._30_._peg_._1897